AGORA2 Escherichia coli 55989: Inositol phosphate metabolism
Organism: Escherichia coli 55989
11 reactions and 10 genes.

- H2O + 1-phosphatidyl-1D-myo-inositol 3,4-bisphosphate(5-) => 1-phosphatidyl-1D-myo-inositol 3-phosphate(3-) + phosphate in the cytosol. 1-Phosphatidyl-1D-Myo-Inositol-3, 4-Bisphosphate 4-Phosphohydrolase (EC 3.1.3.66), encoded by EC55989_RS24375. Rhea 17196; KEGG R07299.
- ATP + 1D-myo-inositol 1,4,5-trisphosphate(6-) => ADP + H+ + 1D-myo-inositol 1,3,4,5-tetrakisphosphate(8-) in the cytosol. Inositol-1, 4, 5-Trisphosphate 3-Kinase, encoded by WP_000570540.1 or EC55989_RS04970. MetaNetX MNXR101564.
- H2O + 1D-myo-inositol 1,3,4,5-tetrakisphosphate(8-) => 1D-myo-inositol 1,3,4-trisphosphate(6-) + phosphate in the cytosol. Inositol-1, 3, 4, 5-Trisphosphate 5-Phosphatase, encoded by WP_000589423.1. MetaNetX MNXR100889.
- H2O + 1D-myo-inositol 1,4,5-trisphosphate(6-) => (1R,2R,3R,4R,5R,6S)-2,3,5,6-tetrahydroxy-4-(phosphonatooxy)cyclohexyl phosphate + phosphate in the cytosol. Inositol-1, 4, 5-Trisphosphate 5-Phosphatase, encoded by WP_000589423.1. MetaNetX MNXR101565.
- H2O + 1D-myo-inositol 1-phosphate(2-) => myo-inositol + phosphate in the cytosol. Myo-Inositol 1-Phosphatase (EC 3.1.3.25), encoded by EC55989_RS14510. Rhea 27673; KEGG R01185; MetaNetX MNXR101570.
- H2O + 1D-myo-Inositol 3,4-bisphosphate => 1D-myo-inositol 3-phosphate(2-) + phosphate in the cytosol. Inositol-3, 4-Bisphosphate 4-Phosphatase (EC 3.1.3.66), encoded by EC55989_RS24375. MetaNetX MNXR100776.
- H2O + 1D-myo-inositol 3-phosphate(2-) => myo-inositol + phosphate in the cytosol. Myo-Inositol 3-Phosphatase (EC 3.1.3.25), encoded by EC55989_RS14510. Rhea 30742; KEGG R01187; MetaNetX MNXR101574.
- H2O + 1D-myo-inositol 4-phosphate(2-) => myo-inositol + phosphate in the cytosol. Myo-Inositol 4-Phosphatase (EC 3.1.3.25), encoded by EC55989_RS14510. Rhea 30738; KEGG R01186; MetaNetX MNXR101579.
- H2O + myo-inositol hexakisphosphate(12-) <=> myo-inositol 1,3,4,5,6-pentakisphosphate(10-) + phosphate in the cytosol. myo-Inositol-hexakisphosphate 6-phosphohydrolase, encoded by WP_001132955.1 or EC55989_RS25700.
- H2O + 1-phosphatidyl-1D-myo-inositol 3,4,5-trisphosphate(7-) <=> phosphatidylinositol 4,5-bisphosphate + phosphate in the cytosol. Phosphatidylinositol-3,4,5-trisphosphate 3-phosphohydrolase, encoded by WP_000491522.1.
- ATP + 1-phosphatidyl-1D-myo-inositol 4-phosphate(3-) <=> ADP + H+ + phosphatidylinositol 4,5-bisphosphate in the cytosol. ATP:1-phosphatidyl-1D-myo-inositol-4-phosphate 5-phosphotransferase, encoded by WP_000193393.1 or WP_000818618.1.

Genes: EC55989_RS24375, WP_000589423.1, WP_000570540.1, EC55989_RS04970, EC55989_RS14510, WP_001132955.1, EC55989_RS25700, WP_000491522.1, WP_000193393.1, WP_000818618.1